Thiamine metabolism in Enterococcus faecalis SF339
Subsystem of AGORA2 Enterococcus faecalis SF339, a genome-scale metabolic model of Enterococcus faecalis SF339, version 2.01. It holds 9 reactions and 10 genes.

- Adenylyl-[ThiS protein] + S-sulfanylcysteine-[IscS protein] + Nicotinamide adenine dinucleotide phosphate - reduced <=> AMP + HS-[IscS protein] + Nicotinamide adenine dinucleotide phosphate + Thiocarboxy-[ThiS protein] in the cytosol. tRNA uracil 4-sulfurtransferase, encoded by 1169305.3.2677_15.peg.
- ATP + L-cysteine + 1-deoxy-D-xylulose 5-phosphate + L-tyrosine => 4-Hydroxy-benzyl alcohol + 4-Methyl-5-(2-phosphoethyl)-thiazole + L-alanine + AMP + Carbon dioxide + Water + proton + Diphosphate in the cytosol. thiazole phosphate synthesis, encoded by unknown genes and (WOG_RS15525 or WOG_RS13610) and unknown genes.
- 2-Methyl-4-amino-5-hydroxymethylpyrimidine diphosphate + 4-Methyl-5-(2-phosphoethyl)-thiazole + proton => Diphosphate + Thiamin monophosphate in the cytosol. thiamine-phosphate diphosphorylase (EC 2.5.1.3), encoded by WOG_RS16850.
- 2-Methyl-4-amino-5-hydroxymethylpyrimidine diphosphate + 4-Methyl-5-[2-(phosphonooxy)ethyl]-1,3-thiazole-2-carboxylate + 2 proton <=> Carbon dioxide + Diphosphate + Thiamin monophosphate in the cytosol. Thiamine-phosphate diphosphorylase, encoded by 1169305.3.2579_5.peg.
- ATP + Thiamin => AMP + proton + Thiamine diphosphate in the cytosol. Thiamin Pyrophosphokinase (Ec 2.7.6.2), encoded by WOG_RS18275.
- Water + Thiamin => 4-Amino-5-hydroxymethyl-2-methylpyrimidine + 4-Methyl-5-(2-hydroxyethyl)-thiazole + proton in the cytosol. thiaminase (EC 3.5.99.2), encoded by WOG_RS16805.
- 4-Amino-5-hydroxymethyl-2-methylpyrimidine + ATP => 4-Amino-2-methyl-5-phosphomethylpyrimidine + ADP + proton in the cytosol. hydroxymethylpyrimidine kinase (ATP) (EC 2.7.1.49), encoded by WOG_RS16845.
- 4-Amino-2-methyl-5-phosphomethylpyrimidine + ATP => 2-Methyl-4-amino-5-hydroxymethylpyrimidine diphosphate + ADP in the cytosol. phosphomethylpyrimidine kinase (EC 2.7.4.7), encoded by 1169305.3.2578_18.peg.
- 4-Methyl-5-(2-hydroxyethyl)-thiazole + ATP => 4-Methyl-5-(2-phosphoethyl)-thiazole + ADP + proton in the cytosol. hydroxyethylthiazole kinase (EC 2.7.1.50), encoded by WOG_RS16855.

Genes: WOG_RS16855, WOG_RS16845, 1169305.3.2578_18.peg, 1169305.3.2677_15.peg, WOG_RS15525, WOG_RS13610, WOG_RS18275, WOG_RS16805, WOG_RS16850, 1169305.3.2579_5.peg